One subsystem of AGORA2 Acinetobacter baumannii AB 1582 8, a genome-scale metabolic model of Acinetobacter baumannii AB 1582 8, version 2.01: 9 reactions and 17 genes.

- 2 ATP + L-glutamine + H2O + Bicarbonate -> 2 ADP + Carbamoyl phosphate + L-glutamate + 2 H+ + phosphate in the cytosol. Carbamoyl-Phosphate Synthase (Glutamine-Hydrolysing) (EC 6.3.5.5), encoded by 1221245.3.1000_1.peg or 1221245.3.1001_4.peg.
- L-aspartate + Carbamoyl phosphate -> N-Carbamoyl-L-aspartate + H+ + phosphate in the cytosol. aspartate carbamoyltransferase (EC 2.1.3.2), encoded by 1221245.3.2154_5.peg.
- (S)-dihydroorotate + H2O <-> N-Carbamoyl-L-aspartate + H+ in the cytosol. Dihydroorotase (EC 3.5.2.3), encoded by 1221245.3.2155_6.peg or 1221245.3.3644_6.peg.
- ATP + L-glutamine + H2O + UTP -> ADP + CTP + L-glutamate + 2 H+ + phosphate in the cytosol. CTP Synthase (Glutamine) (EC 6.3.4.2), encoded by 1221245.3.3547_19.peg.
- (S)-dihydroorotate + Ubiquinone-8 -> Orotate + Ubiquinol-8 in the cytosol. dihydoorotic acid dehydrogenase (quinone8) (EC 1.3.5.2), encoded by 1221245.3.2081_12.peg.
- Orotate + 5-Phospho-alpha-D-ribose 1-diphosphate -> Orotidine 5-phosphate + Diphosphate in the cytosol. Orotidine-5-phosphate pyrophosphate phosphoribosyltransferase (EC 2.4.2.10), encoded by 1221245.3.3801_13.peg.
- H+ + Orotidine 5-phosphate -> CO2 + UMP in the cytosol. Orotidine-5-Phosphate Decarboxylase (EC 4.1.1.23), encoded by 1221245.3.3287_14.peg.
- (S)-dihydroorotate + Menaquinone 8 -> Menaquinol 8 + Orotate in the cytosol. dihydroorotic acid (menaquinone-8) (EC 1.3.5.2), encoded by 1221245.3.2081_12.peg.
- alpha-D-Ribose 5-phosphate + uracil <-> H2O + Pseudouridine 5-phosphate in the cytosol. yUMP synthetase (EC 4.2.1.70), encoded by ((B741_RS0100490 or B741_RS0103885) and B741_RS0104515) or (unknown gene and B741_RS0105895 and (B741_RS0100760 or B741_RS0112390) and B741_RS0106035 and unknown gene and B741_RS0109360).

Subsystem: Pyrimidine synthesis